One subsystem of Lactobacillus_delbrueckii_subsp__bulgaricus_ATCC_11842_SEED_model (Waschina/gapseqEval), a genome-scale metabolic model of Lactobacillus delbrueckii: 4 reactions and 3 genes.
The model file names no subsystems; reactions are grouped by the subsystem or pathway that their identifiers have in BiGG, VMH, KEGG or MetaCyc, so a group may be only a fragment of its pathway.

reaction | equation | compartment | EC | gene rule | PMID
ATP:riboflavin 5'-phosphotransferase | ATP + Riboflavin <-> ADP + FMN + H+ | cytosol_0 | 2.7.1.26 | fig|390333.7.peg.1177 and fig|390333.7.peg.1177 | -
ATP:FMN adenylyltransferase | ATP + FMN -> PPi + FAD | cytosol_0 | 2.7.7.2 | fig|390333.7.peg.1177 and fig|390333.7.peg.1177 | -
2 5 Diamino 6 hydroxy 4 5 phosphoribosylamino pyrimidine 2 aminohydrolase | H2O + H+ + 2,5-Diamino-6-(5'-phosphoribosylamino)-4-pyrimidineone -> NH3 + 5-Amino-6--5-phosphoribosylaminouracil | cytosol_0 | 3.5.4.26 | (fig|390333.7.peg.1873 or fig|390333.7.peg.1874) and (fig|390333.7.peg.1873 or fig|390333.7.peg.1874) | -
5-amino-6-(5-phosphoribitylamino)uracil:NADP+ 1'-oxidoreductase | NADP + 5-Amino-6--5-phosphoribitylaminouracil <-> NADPH + H+ + 5-Amino-6--5-phosphoribosylaminouracil | cytosol_0 | 1.1.1.193 | (fig|390333.7.peg.1874 or fig|390333.7.peg.1873) or (fig|390333.7.peg.1873 or fig|390333.7.peg.1874) | -

Subsystem: Riboflavin metabolism